Cardiolipin Biosynthesis CL(i-13:0/i-20:0/i-19:0/i-14:0) (SMP0059755, PW060699)

Organism: Homo sapiens
Category: Disease

Description
Cardiolipin (CL) is an important component of the inner mitochondrial membrane where it constitutes about 20% of the total lipid composition. It is essential for the optimal function of numerous enzymes that are involved in mitochondrial energy metabolism. (Wikipedia) Cardiolipin biosynthesis occurs mainly in the mitochondria, but there also exists an alternative synthesis route for CDP-diacylglycerol that takes place in the endoplasmic reticulum. This second route may supplement this pathway. All membrane-localized enzymes are coloured dark green in the image. First, dihydroxyacetone phosphate (or glycerone phosphate) from glycolysis is used by the cytosolic enzyme glycerol-3-phosphate dehydrogenase [NAD(+)] to synthesize sn-glycerol 3-phosphate. Second, the mitochondrial outer membrane enzyme glycerol-3-phosphate acyltransferase esterifies an acyl-group to the sn-1 position of sn-glycerol 3-phosphate to form 1-acyl-sn-glycerol 3-phosphate (lysophosphatidic acid or LPA). Third, the enzyme 1-acyl-sn-glycerol-3-phosphate acyltransferase converts LPA into phosphatidic acid (PA or 1,2-diacyl-sn-glycerol 3-phosphate) by esterifying an acyl-group to the sn-2 position of the glycerol backbone. PA is then transferred to the inner mitochondrial membrane to continue cardiolipin synthesis. Fourth, magnesium-dependent phosphatidate cytidylyltransferase catalyzes the conversion of PA into CDP-diacylglycerol. Fifth, CDP-diacylglycerol--glycerol-3-phosphate 3-phosphatidyltransferase synthesizes phosphatidylglycerophosphate (PGP). Sixth, phosphatidylglycerophosphatase and protein-tyrosine phosphatase dephosphorylates PGP to form phosphatidylglycerol (PG). Last, cardiolipin synthase catalyzes the synthesis of cardiolipin by transferring a phosphatidyl group from a second CDP-diacylglycerol to PG. It requires a divalent metal cation cofactor. Newly synthesized cardiolipins undergo remodeling, a process carried out by the enzyme tafazzin. A mutated tafazzin gene disrupts this post-synthetic remodeling and causes Barth syndrome (BTHS), an X-linked human disease (PMID: 16973164). BTHS patients seem to lack acyl specificity and consequently, many potential cardiolipin species can exist (PMID: 16226238).

Proteins
Phosphatidate cytidylyltransferase 2 (CDS2, O95674); Cardiolipin synthase (CRLS1, Q9UJA2); CDP-diacylglycerol--glycerol-3-phosphate 3-phosphatidyltransferase, mitochondrial (PGS1, Q32NB8); Glycerol-3-phosphate acyltransferase 1, mitochondrial (GPAM, Q9HCL2); Glycerol-3-phosphate dehydrogenase [NAD(+)], cytoplasmic (GPD1, P21695); Phosphatidylglycerophosphatase and protein-tyrosine phosphatase 1 (PTPMT1, Q8WUK0); 1-acyl-sn-glycerol-3-phosphate acyltransferase epsilon (AGPAT5, Q9NUQ2)

Metabolites
CDP-DG(i-13:0/i-20:0); CDP-DG(i-19:0/i-14:0); CL(i-13:0/i-20:0/i-19:0/i-14:0); Coenzyme A; Cytidine monophosphate; Cytidine triphosphate; Dihydroxyacetone phosphate; Glycerol 3-phosphate; Hydrogen Ion; Isoeicosanoyl-CoA; Isotridecanoyl-CoA; LPA(i-13:0/0:0); NAD; NADH; PA(i-13:0/i-20:0); PG(i-13:0/i-20:0); PGP(i-13:0/i-20:0); Phosphate; Pyrophosphate; Water

Reactions
1. NADH + Dihydroxyacetone phosphate + Hydrogen Ion => NAD + Glycerol 3-phosphate; catalyst: Glycerol-3-phosphate dehydrogenase [NAD(+)], cytoplasmic (GPD1)
2. Isotridecanoyl-CoA + Glycerol 3-phosphate => Coenzyme A + LPA(i-13:0/0:0); catalyst: Glycerol-3-phosphate acyltransferase 1, mitochondrial (GPAM)
3. LPA(i-13:0/0:0) + Isoeicosanoyl-CoA => Coenzyme A + PA(i-13:0/i-20:0); catalyst: 1-acyl-sn-glycerol-3-phosphate acyltransferase epsilon (AGPAT5)
4. Cytidine triphosphate + PA(i-13:0/i-20:0) => CDP-DG(i-13:0/i-20:0) + Pyrophosphate; catalyst: Phosphatidate cytidylyltransferase 2 (CDS2); EC 2.7.7.41
5. CDP-DG(i-13:0/i-20:0) + Glycerol 3-phosphate => Cytidine monophosphate + PGP(i-13:0/i-20:0); catalyst: CDP-diacylglycerol--glycerol-3-phosphate 3-phosphatidyltransferase, mitochondrial (PGS1); EC 2.7.8.5
6. Water + PGP(i-13:0/i-20:0) => PG(i-13:0/i-20:0) + Phosphate; catalyst: Phosphatidylglycerophosphatase and protein-tyrosine phosphatase 1 (PTPMT1)
7. CDP-DG(i-19:0/i-14:0) + PG(i-13:0/i-20:0) => CL(i-13:0/i-20:0/i-19:0/i-14:0) + Cytidine monophosphate; catalyst: Cardiolipin synthase (CRLS1)

Linked pathways
Glycolysis via Dihydroxyacetone phosphate

References
PMID 16678169, PMID 21173190, PMID 22409430, PMID 18238778, PMID 16460752, PMID 24549054, PMID 7772607, PMID 14702039, PMID 17974005